One subsystem of KBase model GCF_001562115.1, a genome-scale metabolic model of Alteromonas stellipolaris: 15 reactions and 20 genes.
The model file names no subsystems; reactions are grouped by the subsystem or pathway that their identifiers have in BiGG, VMH, KEGG or MetaCyc, so a group may be only a fragment of its pathway.

1. acetyl-CoA:L-serine O-acetyltransferase, EC 2.3.1.30
   Acetyl-CoA + L-Serine → CoA + O-Acetyl-L-serine  (cytosol)
   Genes: AVL57_RS13670 and AVL57_RS01030 and AVL57_RS13490

2. O3-acetyl-L-serine:hydrogen-sulfide 2-amino-2-carboxyethyltransferase, EC 2.5.1.47, 2.5.1.65
   H2S + O-Acetyl-L-serine → Acetate + L-Cysteine  (cytosol)
   Genes: AVL57_RS17530 and AVL57_RS05905

3. Methylthioadenosine methylthioribohydrolase, EC 3.2.2.16, 3.2.2.9
   H2O + 5-Methylthioadenosine ⇌ Adenine + 5-Methylthio-D-ribose  (cytosol)
   Genes: AVL57_RS18710 and AVL57_RS11660 and AVL57_RS15715

4. S-Adenosyl-L-homocysteine homocysteinylribohydrolase, EC 3.2.2.9
   H2O + S-Adenosyl-homocysteine ⇌ Adenine + S-Ribosylhomocysteine  (cytosol)
   Genes: AVL57_RS18710 and AVL57_RS11660 and AVL57_RS15715

5. Acetyl-CoA:L-homoserine O-acetyltransferase, EC 2.3.1.31
   Acetyl-CoA + L-Homoserine → CoA + O-Acetyl-L-homoserine  (cytosol)
   Genes: AVL57_RS07985

6. O-acetyl-L-homoserine acetate-lyase (L-homocysteine forming)
   H2S2O3 + O-Acetyl-L-homoserine + trdrd → Acetate + H+ + Sulfite + Homocysteine + trdox  (cytosol)
   Genes: AVL57_RS08740 and AVL57_RS05940

7. S-Adenosyl-L-methionine:L-homocysteine S-methyltransferase, EC 2.1.1.10
   S-Adenosyl-L-methionine + Homocysteine → S-Adenosyl-homocysteine + L-Methionine + H+  (cytosol)
   Genes: AVL57_RS18115

8. S-Adenosyl-L-homocysteine hydrolase, EC 3.3.1.1
   H2O + S-Adenosyl-homocysteine ⇌ Homocysteine + Adenosine  (cytosol)
   Genes: AVL57_RS16105

9. 5-Methyltetrahydropteroyltri-L-glutamate:L-homocysteine S-methyltransferase, EC 2.1.1.14
   Homocysteine + 5-Methyltetrahydropteroyltri-L-glutamate ⇌ L-Methionine + Tetrahydropteroyltri-L-glutamate  (cytosol)
   Genes: AVL57_RS06175

10. ATP:L-methionine S-adenosyltransferase, EC 2.5.1.6
   H2O + ATP + L-Methionine → Phosphate + PPi + S-Adenosyl-L-methionine + H+  (cytosol)
   Genes: AVL57_RS04030

11. L-methionine:oxidized-thioredoxin S-oxidoreductase, EC 1.8.4.13, 1.8.4.14
   H2O + L-Methionine + trdox ⇌ L-Methionine S-oxide + trdrd  (cytosol)
   Genes: AVL57_RS16800 and AVL57_RS11915

12. 5-Methyltetrahydrofolate:L-homocysteine S-methyltransferase, EC 2.1.1.13
   Homocysteine + 5-Methyltetrahydrofolate ⇌ L-Methionine + Tetrahydrofolate  (cytosol)
   Genes: AVL57_RS09620 and AVL57_RS09625

13. O-acetyl-L-homoserine:hydrogen sulfide S-(3-amino-3-carboxypropyl)transferase, EC 2.5.1.49, 4.2.99.10
   H2S + O-Acetyl-L-homoserine → Acetate + Homocysteine  (cytosol)
   Genes: AVL57_RS08740 and AVL57_RS05940

14. Succinyl-CoA:L-homoserine O-succinyltransferase, EC 2.3.1.46
   Succinyl-CoA + L-Homoserine → CoA + O-Succinyl-L-homoserine  (cytosol)
   Genes: AVL57_RS09630

15. O4-succinyl-L-homoserine:hydrogen sulfide S-(3-amino-3-carboxypropyl)transferase, EC 2.5.1.-, 2.5.1.48
   H2S + O-Succinyl-L-homoserine → Succinate + Homocysteine  (cytosol)
   Genes: AVL57_RS08740 and AVL57_RS05940

Subsystem: Cysteine and methionine metabolism